One subsystem of SRR9206021.asm1 (Gibbons-Lab/2021_microbiome_course_data), a genome-scale metabolic model of an organism or community that the file does not name: 8 reactions and 7 genes.
The model file names no subsystems; reactions are grouped by the subsystem or pathway that their identifiers have in BiGG, VMH, KEGG or MetaCyc, so a group may be only a fragment of its pathway.

- H+ + Pyruvate + Thiamine diphosphate => CO2 + Hydroxy ethyl Thiamin diphosphate in the cytosol. Acetolactate synthase (EC 2.2.1.6), encoded by k141_38_115.
- FADH2 + Menaquinone 7 => FAD + Menaquinol 7 in the cytosol. FADH2 dehydrogenase (menaquinone 7 as acceptor), encoded by k141_101_151.
- Isocitrate + NADP+ <=> H+ + NADPH + Oxalosuccinate in the cytosol. Isocitrate:NADP+ oxidoreductase (decarboxylating), encoded by k141_136_9.
- H+ + Oxalosuccinate => 2-Oxoglutarate + CO2 in the cytosol. Oxalosuccinate carboxy-lyase (2-oxoglutarate-forming), encoded by k141_136_9.
- ATP + Sedoheptulose 7-phosphate => ADP + Sedoheptulose 1,7-bisphosphate + H+ in the cytosol. Phosphofructokinase (s7p), encoded by k141_138_1.
- H2O + Menaquinone 7 + Pyruvate => Acetate + CO2 + Menaquinol 7 in the cytosol. Pyruvate:menaquinone oxidoreductase, encoded by k141_6_35.
- Acetate + ATP + CoA => Acetyl-CoA + AMP + Diphosphate in the cytosol. Acetyl-CoA synthetase, encoded by k141_38_12.
- FAD + 2 H+ + Menaquinone 7 + Succinate => FADH2 + Fumarate + Menaquinol 7 in the cytosol. Succinate dehydrogenase dehydrogenase (menaquinone 8 as acceptor), encoded by k141_51_128.

Subsystem: Energy Production and Conversion